# Cell cycle - Caulobacter - Wolbachia endosymbiont of Cimex lectularius
KEGG pathway wcl04112
Organism: Wolbachia endosymbiont of Cimex lectularius (Prokaryotes > Bacteria > Alphaproteobacteria > Wolbachia)
The steps and any description are KEGG's general ones. This genome's genes are matched to them by orthology.
Class: Cellular Processes > Cell growth and death

## Interactions and regulation (reference wiring, genes placed by orthology)
  Key: -> activation, -| inhibition, => induced expression, =| repressed expression, --- binding, -+- dissociation, ..> indirect effect, -/- lost interaction, ... state change.
  dnaA => dnaB

## Genes
  lon (WCLE_011430): ATP-dependent Lon protease [K01338; EC 3.4.21.53]
  clpP (WCLE_011450): protease subunit of ATP-dependent Clp protease [K01358; EC 3.4.21.92]
  dnaA (WCLE_00010): chromosomal replication initiator protein [K02313]
  dnaB (WCLE_001440): replicative DNA helicase [K02314; EC 5.6.2.3]
  murG (WCLE_011500): UDP-N-acetylglucosamine--N-acetylmuramyl-(pentapeptide) pyrophosphoryl-undecaprenol N-acetylglucosamine transferase [K02563; EC 2.4.1.227]
  ftsZ (WCLE_00510): cell division protein FtsZ [K03531]
  clpX (WCLE_011440): ATP-dependent Clp protease ATP-binding subunit ClpX [K03544]
  ftsW (WCLE_007100): cell division protein FtsW putative [K03588; EC 2.4.99.28]
  ftsQ (WCLE_001090): cell division protein FtsQ [K03589]
  ftsA (WCLE_002450): cell division protein FtsA [K03590]
  rseP (WCLE_010360): regulator of sigma E protease [K11749; EC 3.4.24.-]
